# Degradation of flavonoids - Arthrobacter sp. ERGS1:01
KEGG pathway are00946
Organism: Arthrobacter sp. ERGS1:01 (Prokaryotes > Bacteria > Actinomycetota > Arthrobacter)
Derived from the reference map by orthology, which does not show that the pathway is active here.
Class: Metabolism > Biosynthesis of other secondary metabolites

Flavonoids are polyphenolic compounds with the C6-C3-C6 skeleton structure. Natural flavonoids, including their O-glycoside and C-glycoside forms, are synthesized as plant secondary metabolites and thus ubiquitously found in foods of plant origin. Because of the potential health benefits of dietary flavonoids, there has been much interest in characterizing the involvement of gut microbiome and identifying key metabolites and their interactions. For example, equol metabolized from soy products is known to have estrogenic activity.

Reactions:
  Daidzin => Daidzein. Daidzin + H2O <=> Daidzein + beta-D-Glucose (R13051, EC 3.2.1.21). Catalysed by beta-glucosidase: AL755_01155, AL755_04145, AL755_02400, AL755_02405, AL755_21640; beta-glucosidase: AL755_04155, AL755_18765.
  Genistin => Genistein. Genistin + H2O <=> Genistein + beta-D-Glucose (R13052, EC 3.2.1.21). Catalysed by beta-glucosidase: AL755_01155, AL755_04145, AL755_02400, AL755_02405, AL755_21640; beta-glucosidase: AL755_04155, AL755_18765.
  Isoquercitrin => Quercetin. Isoquercitrin + H2O <=> Quercetin + beta-D-Glucose (R13065, EC 3.2.1.21). Catalysed by beta-glucosidase: AL755_01155, AL755_04145, AL755_02400, AL755_02405, AL755_21640; beta-glucosidase: AL755_04155, AL755_18765.
  Naringenin 7-O-beta-D-glucoside => Naringenin. Naringenin 7-O-beta-D-glucoside + H2O <=> Naringenin + beta-D-Glucose (R13081, EC 3.2.1.21). Catalysed by beta-glucosidase: AL755_01155, AL755_04145, AL755_02400, AL755_02405, AL755_21640; beta-glucosidase: AL755_04155, AL755_18765.
